Glycerolipid metabolism in Rickettsia rickettsii str. Hauke
Subsystem of Path2Models BMID000000140634, a genome-scale metabolic model of Rickettsia rickettsii str. Hauke. It holds 1 reaction and 1 gene.
The model assigns no subsystems; reactions are grouped by the KEGG pathway of their KEGG reaction, so a group may be only a fragment of its pathway. Arrows are two-way because the pipeline did not curate directions.

reaction | equation | compartment | EC | gene rule | PMID
acyl-CoA:1-acyl-sn-glycerol-3-phosphate 2-O-acyltransferase | a 1,2-diacylglycerol-3-phosphate + CoA <-> 1-acyl-sn-glycerol 3-phosphate + acyl-CoA | intracellular | 2.3.1.51 | RPM_03985 | -